Drug metabolism - other enzymes in Helicobacter pylori oki422
Subsystem of 1382924.3 (emmamglass/Bacterial_Pathogens_GENRE_Database), a genome-scale metabolic model of Helicobacter pylori oki422. It holds 4 reactions and 4 genes.
The model file names no subsystems; reactions are grouped by the subsystem or pathway that their identifiers have in BiGG, VMH, KEGG or MetaCyc, so a group may be only a fragment of its pathway.
Identifiers like dau:Daud_2046 are KEGG genes, often of other species, which seem to stand in for this genome's matching genes.

1. 5'-deoxy-5-fluorocytidine aminohydrolase, EC 3.5.4.5
   5'-Deoxy-5-fluorocytidine + H2O + H+ <-> Doxifluridine + NH3  (cytosol)
   Genes: dau:Daud_2046

2. 6-thioinosine 5'-monophosphate:NAD+ oxidoreductase, EC 1.1.1.205
   6-Thioinosine 5'-monophosphate + H2O + NAD <-> 6-Thioxanthine 5'-monophosphate + NADH + H+  (cytosol)
   Genes: hpyb:HPOKI102_02885

3. 6-Thioxanthine 5'-Monophosphate:L-Glutamine Amido-Ligase (Amp-Forming), EC 6.3.5.2
   H2O + ATP + L-Glutamine + 6-Thioxanthine 5'-monophosphate <-> 6-Thioguanosine monophosphate + PPi + AMP + L-Glutamate + 3 H+  (cytosol)
   Genes: hpyb:HPOKI102_05485

4. alpha-fluoro-beta-ureidopropionic acid amidohydrolase, EC 3.5.1.6
   2-Fluoro-3-ureidopropionic acid + H2O + 2 H+ -> alpha-Fluoro-beta-alanine + CO2 + NH3  (cytosol)
   Genes: sulc:CVO_06135